AGORA2 Streptococcus agalactiae GB00548: Miscellaneous
Organism: Streptococcus agalactiae GB00548
9 reactions and 12 genes.

- L-arginine + Glyceraldehyde 3-phosphate ⇌ H+ + L-N2-(2-Carboxyethyl)arginine + phosphate in the cytosol. D-Glyceraldehyde 3-phosphate phosphatase, encoded by WP_001226236.1 or SAG0327_RS112105 or SAG0327_RS112220 or WP_000357880.1.
- CO2 + H2O ⇌ H+ + Bicarbonate in the cytosol. Carboxylic Acid Dissociation (EC 4.2.1.1), encoded by SAG0327_RS116140 or (QOR44_RS02155 or WP_000214745.1). MetaNetX MNXR2856.
- tRNA-Containing-N7-Methylguanine + S-Adenosyl-L-homocysteine + H+ ⇌ tRNA-Guanine + S-Adenosyl-L-methionine in the cytosol. S-Adenosyl-L-Methionine:tRNA Guanine N7-Methyltransferase; (EC 2.1.1.33), encoded by WP_000670032.1. Rhea 42711; KEGG R00600.
- 2-Hydroxymethylnaphthalene + NAD+ ⇌ 2-Naphthaldehyde + H+ + NADH in the cytosol. alcohol:NAD+ oxidoreductase, encoded by QOR44_RS07990 or SAG0327_RS116560 or SAG0327_RS116555.
- 1-Hydroxymethylnaphthalene + NAD+ ⇌ 1-Naphthaldehyde + H+ + NADH in the cytosol. alcohol:NAD+ oxidoreductase, encoded by SAG0327_RS116560 or SAG0327_RS116555 or QOR44_RS07990.
- Primary alcohol + NAD+ ⇌ Aldehyde + H+ + NADH in the cytosol. primary_alcohol:NAD+ oxidoreductase, encoded by QOR44_RS07990 or SAG0327_RS116555 or SAG0327_RS116560.
- Secondary alcohol + NAD+ ⇌ H+ + Ketone + NADH in the cytosol. Secondary_alcohol:NAD+ oxidoreductase, encoded by SAG0327_RS116555 or SAG0327_RS116560 or QOR44_RS07990.
- D-tagatofuranose 6-phosphate(2-) + CTP ⇌ D-tagatofuranose 1,6-bisphosphate(4-) + CDP + H+ in the cytosol. CTP:D-Tagatose 6-Phosphate 1-Phosphotransferase, encoded by SAG0327_RS113620. MetaNetX MNXR105355.
- D-tagatofuranose 6-phosphate(2-) + ITP(3-) ⇌ D-tagatofuranose 1,6-bisphosphate(4-) + H+ + IDP(3-) in the cytosol. ITP:D-Tagatose 6-Phosphate 1-Phosphotransferase, encoded by SAG0327_RS113620. MetaNetX MNXR105356.